Naphthalene degradation in an organism or community that the file does not name
Subsystem of iJV803_M_album_BG8_GEM_R_full_version_updated (bgreen0202/Biol499), a genome-scale metabolic model of an organism or community that the file does not name. It holds 9 reactions and 6 genes.
The model file names no subsystems; reactions are grouped by the subsystem or pathway that their identifiers have in BiGG, VMH, KEGG or MetaCyc, so a group may be only a fragment of its pathway.

reaction | equation | compartment | EC | gene rule | PMID
rxn04712 | Fumarate-c + 2-Methylnaphthalene-c -> Naphthyl-2-methyl-succinic-acid-c | cytosol | 4.1.99.- | Malb_2843 | -
rxn03484 | Pyruvate-c + Salicylaldehyde-c <-> H2O-e + trans-O-Hydroxybenzylidenepyruvate-c | cytosol | 4.1.2.45, 4.2.1.- | Malb_2637 | -
rxn04723 | H2O-e + NAD-c + 3-Methylsalicylaldehyde-c <-> 2 H-e + NADH-c + 3-Methylsalicylate-c | cytosol | 1.2.1.- | Malb_1963 | -
rxn04737 | H2O-e + NAD-c + 2-Naphthaldehyde-c <-> 2 H-e + NADH-c + 2-Naphthoic-acid-c | cytosol | 1.2.1.- | Malb_1963 | -
rxn04727 | H2O-e + NAD-c + 1-Naphthaldehyde-c <-> 2 H-e + NADH-c + 1-Naphthoic-acid-c | cytosol | 1.2.1.- | Malb_1963 | -
alcohol:NAD+ oxidoreductase | NAD-c + 2-Naphthylmethanol-c <-> H-e + NADH-c + 2-Naphthaldehyde-c | cytosol | 1.1.1.1 | Malb_1011 or Malb_1345 or Malb_1567 | -
salicylaldehyde:NAD+ oxidoreductase | H2O-e + NAD-c + Salicylaldehyde-c <-> 2 H-e + NADH-c + SALC-c | cytosol | 1.2.1.-, 1.2.1.65 | Malb_1963 | -
alcohol:NAD+ oxidoreductase | NAD-c + 1-Naphthalenemethanol-c <-> H-e + NADH-c + 1-Naphthaldehyde-c | cytosol | 1.1.1.1 | Malb_1567 or Malb_1345 or Malb_1011 | -
rxn04744 | H2O-e + NAD-c + 4-Hydroxymethylsalicylaldehyde-c <-> 2 H-e + NADH-c + 4-Hydroxymethylsalicylate-c | cytosol | 1.2.1.- | Malb_1963 | -

Genes: Malb_1963, Malb_2843, Malb_2637, Malb_1011, Malb_1345, Malb_1567